KBase model GCF_000192745.1: Porphyrin and chlorophyll metabolism
Organism: Polymorphum gilvum SL003B-26A1
37 reactions and 26 genes.
The model file names no subsystems; reactions are grouped by the subsystem or pathway that their identifiers have in BiGG, VMH, KEGG or MetaCyc, so a group may be only a fragment of its pathway.

reaction | equation | compartment | EC | gene rule | PMID
Uroporphyrinogen I carboxy-lyase | 4 H+ + UroporphyrinogenI <-> 4 CO2 + CoproporphyrinogenI | cytosol | 4.1.1.37 | SL003B_RS00370 | -
S-Adenosyl-L-methionine:precorrin-4 C20-methyltransferase | S-Adenosyl-L-methionine + Precorrin 2 <-> S-Adenosyl-homocysteine + H+ + Precorrin 3A | cytosol | 2.1.1.130 | SL003B_RS19680 | -
cobalt-precorrin-4 methyltransferase | S-Adenosyl-L-methionine + Cobalt-precorrin 4 <-> S-Adenosyl-homocysteine + H+ + Cobalt-precorrin 5 | cytosol | 2.1.1.133 | SL003B_RS19690 | -
S-adenosyl-L-methionine:precorrin-4 C11 methyltransferase | S-Adenosyl-L-methionine + Precorrin 4 <-> S-Adenosyl-homocysteine + H+ + Precorrin 5 | cytosol | 2.1.1.133 | SL003B_RS19690 | -
S-Adenosyl-L-methionine:precorrin-3B C17-methyltransferase | S-Adenosyl-L-methionine + Precorrin 3B <-> S-Adenosyl-homocysteine + 2 H+ + Precorrin 4 | cytosol | 2.1.1.131 | SL003B_RS19685 | -
precorrin-3B C17-methyltransferase | S-Adenosyl-L-methionine + Cobalt-precorrin 3 <-> S-Adenosyl-homocysteine + Cobalt-precorrin 4 | cytosol | 2.1.1.131 | SL003B_RS19685 | -
5-aminolevulinate hydro-lyase (adding 5-aminolevulinate and cyclizing; porphobilinogen-forming) | 2 5-Aminolevulinate -> 2 H2O + H+ + Porphobilinogen | cytosol | 4.2.1.24 | SL003B_RS09655 | -
porphobilinogen:(4-[2-carboxyethyl]-3-[carboxymethyl]pyrrol-2-yl)methyltransferase (hydrolysing) | H2O + 4 Porphobilinogen -> 4 NH3 + Hydroxymethylbilane | cytosol | 2.5.1.61, 4.3.1.8 | SL003B_RS01865 | -
Hydroxymethylbilane hydro-lyase(cyclizing) | Hydroxymethylbilane <-> H2O + UroporphyrinogenIII | cytosol | 4.2.1.75 | SL003B_RS01870 | -
Uroporphyrinogen-III carboxy-lyase | 4 H+ + UroporphyrinogenIII <-> 4 CO2 + CoproporphyrinogenIII | cytosol | 4.1.1.37 | SL003B_RS00370 | -
coproporphyrinogen-III:S-adenosyl-L-methionine oxidoreductase(decarboxylating) | 2 S-Adenosyl-L-methionine + CoproporphyrinogenIII <-> 2 CO2 + 2 L-Methionine + ProtoporphyrinogenIX + 2 5'-Deoxyadenosine | cytosol | 1.3.98.3, 1.3.99.22 | SL003B_RS16225 | -
Coproporphyrinogen:oxygen oxidoreductase(decarboxylating) | O2 + 2 H+ + CoproporphyrinogenIII <-> 2 H2O + 2 CO2 + ProtoporphyrinogenIX | cytosol | 1.3.3.3 | SL003B_RS05895 | -
Protoporphyrinogen-IX:oxygen oxidoreductase | 3 O2 + 2 ProtoporphyrinogenIX -> 6 H2O + 2 Protoporphyrin | cytosol | 1.3.3.4 | - | -
protoheme ferro-lyase (protoporphyrin-forming) | Protoporphyrin + Fe2+ <-> Heme + 2 H+ | cytosol | 4.99.1.1 | SL003B_RS04255 | -
protoheme IX farnesyltransferase | H2O + Heme + Farnesyldiphosphate <-> PPi + H+ + hemeO | cytosol | 2.5.1.- | SL003B_RS17135 | -
L-threonine-O-3-phosphate carboxy-lyase | H+ + L-Threonine phosphate -> CO2 + (R)-1-Aminopropan-2-yl phosphate | cytosol | 4.1.1.81 | SL003B_RS10305 | -
adenosylcobyric acid:(R)-1-aminopropan-2-yl phosphate ligase | ATP + (R)-1-Aminopropan-2-yl phosphate + Adenosylcobyric acid <-> ADP + Phosphate + H+ + Adenosyl cobinamide phosphate | cytosol | 6.3.1.10 | SL003B_RS10300 | -
Adenosyl cobinamide kinase | ATP + Adenosyl cobinamide <-> ADP + H+ + Adenosyl cobinamide phosphate | cytosol | 2.7.1.156 | SL003B_RS10270 | -
Adenosyl cobinamide phosphate guanyltransferase | GTP + Adenosyl cobinamide phosphate <-> PPi + H+ + Adenosylcobinamide-GDP | cytosol | 2.7.7.62 | SL003B_RS10270 | -
Adenosylcobalamin 5'-phosphate synthase | alpha-Ribazole + Adenosylcobinamide-GDP <-> H+ + GMP + Calomide | cytosol | 2.7.8.26 | SL003B_RS14250 | -
rxn04413 | GTP + Adenosyl cobinamide <-> GDP + H+ + Adenosyl cobinamide phosphate | cytosol | 2.7.1.156 | SL003B_RS10270 | -
precorrin-8X methylmutase | 2 H+ + Cobalt-precorrin 8 <-> Cobyrinate | cytosol | 5.4.1.2, 5.4.99.60 | SL003B_RS19665 | -
hydrogenobyrinic-acid-a,c-diamide:cobalt cobalt-ligase (ADP-forming) | H2O + ATP + Co2+ + Hydrogenobyrinate diamide <-> ADP + Phosphate + 2 H+ + Cob(II)yrinate diamide | cytosol | 6.6.1.2 | SL003B_RS01700 or SL003B_RS01695 | -
cob(II)yrinic acid-a,c-diamide:FMN oxidoreductase | FMNH2 + 2 Cob(II)yrinate diamide <-> FMN + 3 H+ + 2 Cob(I)yrinate diamide | cytosol | 1.16.8.1 | SL003B_RS05955 | -
ATP:cob(I)yrinic acid-a,c-diamide Cobeta-adenosyltransferase | ATP + H+ + Cob(I)yrinate diamide <-> Triphosphate + Adenosyl cobyrinate diamide | cytosol | 2.5.1.17 | SL003B_RS10285 | -
ATP:cobinamide Cobeta-adenosyltransferase | ATP + H+ + Cobinamide <-> Triphosphate + Adenosyl cobinamide | cytosol | 2.5.1.17 | SL003B_RS10285 | -
adenosylcobinamide amidohydrolase | 1-Aminopropan-2-ol + Adenosylcobyric acid <-> H2O + Adenosyl cobinamide | cytosol | 3.5.1.90 | SL003B_RS15690 | -
adenosylcobyric acid:(R)-1-aminopropan-2-ol ligase (ADP-forming) | ATP + 1-Aminopropan-2-ol + Adenosylcobyric acid <-> ADP + Phosphate + H+ + Adenosyl cobinamide | cytosol | 6.3.1.10 | SL003B_RS10300 | -
adenosylcobyric acid synthase (glutamine-hydrolysing) | 4 H2O + 4 ATP + 4 L-Glutamine + Adenosyl cobyrinate diamide <-> 4 ADP + 4 Phosphate + 4 L-Glutamate + 4 H+ + Adenosylcobyric acid | cytosol | 6.3.5.10 | SL003B_RS10290 | -
L-Glutamate:tRNA(Glu) ligase (AMP-forming) | ATP + L-Glutamate + tRNA-Glu -> PPi + AMP + H+ + L-Glutamyl-tRNA-Glu | cytosol | 6.1.1.17, 6.1.1.24 | SL003B_RS10675 | -
Nicotinate-nucleotide:dimethylbenzimidazole phospho-D-ribosyltransferase | Nicotinate ribonucleotide + Dimethylbenzimidazole <-> H+ + Niacin + alpha-Ribazole 5'-phosphate | cytosol | 2.4.2.21 | SL003B_RS14245 | -
alpha-ribazole 5-phosphate phosphatase | H2O + alpha-Ribazole 5'-phosphate -> Phosphate + alpha-Ribazole | cytosol | 3.1.3.73 | - | -
S-Adenosyl-L-methionine:uroporphyrin-III C-methyltransferase | 2 H+ + Siroheme <-> Sirohydrochlorin + Fe2+ | cytosol | 4.99.1.4 | SL003B_RS17830 | -
sirohydrochlorin cobalt-lyase | Co2+ + Sirohydrochlorin <-> 2 H+ + Cobalt-precorrin 2 | cytosol | 4.99.1.3 | SL003B_RS19660 | -
Precorrin 8X 11,12-methylmutase | 3 H+ + Precorrin 8 <-> Hydrogenobyrinate | cytosol | 5.4.1.2, 5.4.99.61 | SL003B_RS19665 | -
S-Adenosyl-L-methionine:uroporphyrin-III C-methyltransferase | NAD + Precorrin 2 -> NADH + 2 H+ + Sirohydrochlorin | cytosol | 1.3.1.76 | - | -
Fe(II):oxygen oxidoreductase | 2 H2O + 4 fe3 -> O2 + 4 H+ + 4 Fe2+ | cytosol | 1.16.3.1 | - | -

Genes: SL003B_RS00370, SL003B_RS19690, SL003B_RS10300, SL003B_RS19680, SL003B_RS01865, SL003B_RS01870, SL003B_RS10285, SL003B_RS10675, SL003B_RS09655, SL003B_RS10305, SL003B_RS10270, SL003B_RS10290, SL003B_RS19665, SL003B_RS16225, SL003B_RS17135, SL003B_RS19660, SL003B_RS01700, SL003B_RS01695, SL003B_RS05955, SL003B_RS05895, SL003B_RS14250, SL003B_RS19685, SL003B_RS15690, SL003B_RS14245, SL003B_RS17830, SL003B_RS04255